Cardiolipin Biosynthesis CL(8:0/11:0/i-13:0/21:0) (SMP0670931)

Organism: Rattus norvegicus
Category: Metabolite Pathway / Metabolic
Propagated by homology from SMP0228629

Summary:
Cardiolipin (CL) is an important component of the inner mitochondrial membrane where it constitutes about 20% of the total lipid composition. It is essential for the optimal function of numerous enzymes that are involved in mitochondrial energy metabolism (Wikipedia). Cardiolipin biosynthesis occurs mainly in the mitochondria, but there also exists an alternative synthesis route for CDP-diacylglycerol that takes place in the endoplasmic reticulum. This second route may supplement this pathway. All membrane-localized enzymes are coloured dark green in the image. First, dihydroxyacetone phosphate (or glycerone phosphate) from glycolysis is used by the cytosolic enzyme glycerol-3-phosphate dehydrogenase [NAD(+)] to synthesize sn-glycerol 3-phosphate. Second, the mitochondrial outer membrane enzyme glycerol-3-phosphate acyltransferase esterifies an acyl-group to the sn-1 position of sn-glycerol 3-phosphate to form 1-acyl-sn-glycerol 3-phosphate (lysophosphatidic acid or LPA). Third, the enzyme 1-acyl-sn-glycerol-3-phosphate acyltransferase converts LPA into phosphatidic acid (PA or 1,2-diacyl-sn-glycerol 3-phosphate) by esterifying an acyl-group to the sn-2 position of the glycerol backbone. PA is then transferred to the inner mitochondrial membrane to continue cardiolipin synthesis. Fourth, magnesium-dependent phosphatidate cytidylyltransferase catalyzes the conversion of PA into CDP-diacylglycerol. Fifth, CDP-diacylglycerol--glycerol-3-phosphate 3-phosphatidyltransferase synthesizes phosphatidylglycerophosphate (PGP). Sixth, phosphatidylglycerophosphatase and protein-tyrosine phosphatase dephosphorylates PGP to form phosphatidylglycerol (PG). Last, cardiolipin synthase catalyzes the synthesis of cardiolipin by transferring a phosphatidyl group from a second CDP-diacylglycerol to PG. It requires a divalent metal cation cofactor.

References:
PMID 15057822, PMID 22673903, PMID 15489334, PMID 15632090